A KEGG organism pathway
Organism: Dolichospermum sp. UKL201 (Prokaryotes > Bacteria > Cyanobacteriota > Dolichospermum)
Genes are placed on KEGG's reference pathway by orthology. The organism may not use every step.
Only part of this genome's gene assignments is listed here.

Reactions
Plastoquinone + H2O => Plastoquinol + Oxygen. 2 H2O + 2 Plastoquinone + 4 hn <=> Oxygen + 2 Plastoquinol (R09503, EC 1.10.3.9). Catalysed by photosystem II P680 reaction center D1 protein: psbA (HEP80_13830), psbA (HEP80_14820), psbA (HEP80_19555); photosystem II P680 reaction center D2 protein: psbD (HEP80_08175), psbD (HEP80_15720).
Reduced plastocyanin + Oxidized ferredoxin => Oxidized plastocyanin + Reduced ferredoxin. Reduced plastocyanin + Oxidized ferredoxin + hn <=> Oxidized plastocyanin + Reduced ferredoxin (R09542, EC 1.97.1.12). Catalysed by photosystem I P700 chlorophyll a apoprotein A1: psaA (HEP80_09235); photosystem I P700 chlorophyll a apoprotein A2: psaB (HEP80_09240); photosystem I iron-sulfur center: psaC (HEP80_15915).

Other genes on the map
HEP80_11555: F0F1 ATP synthase subunit B' [K02109]
atpE (HEP80_11560): F-type H+-transporting ATPase subunit c [K02110]
atpD (HEP80_03725): F-type H+/Na+-transporting ATPase subunit beta [K02112; EC 7.1.2.2, 7.2.2.1]
HEP80_14125: apocytochrome f [K02634]
petD (HEP80_12025): cytochrome b6-f complex subunit 4 [K02637]
petG (HEP80_10065): cytochrome b6-f complex subunit 5 [K02640]
petL (HEP80_09210): cytochrome b6-f complex subunit 6 [K02642]
petM (HEP80_09860): cytochrome b6-f complex subunit 7 [K02643]
psaI (HEP80_09390): photosystem I subunit VIII [K02696]
psaK (HEP80_00905): photosystem I subunit X [K02698]
psaK (HEP80_24635): photosystem I subunit X [K02698]
psaX (HEP80_21150): photosystem I 4.8kDa protein [K02702]
psbB (HEP80_16890): photosystem II CP47 chlorophyll apoprotein [K02704]
psbC (HEP80_15715): photosystem II CP43 chlorophyll apoprotein [K02705]
psbE (HEP80_09365): photosystem II cytochrome b559 subunit alpha [K02707]
psbH (HEP80_00530): photosystem II PsbH protein [K02709]
HEP80_22255: Photosystem II manganese-stabilizing polypeptide [K02716]
psbU (HEP80_08445): photosystem II PsbU protein [K02719]
psbZ (HEP80_24265): photosystem II PsbZ protein [K02724]
petN (HEP80_11305): cytochrome b6-f complex subunit 8 [K03689]
psb27 (HEP80_11250): photosystem II Psb27 protein [K08902]

The pathway described above: Photosynthesis - Dolichospermum sp. UKL201
KEGG pathway doz00195
Class: Metabolism > Energy metabolism

Photosynthesis in green plants and specialized bacteria is the process of utilizing light energy to synthesize organic compounds from carbon dioxide and water. It consists of the light dependent part (light reaction) and the light independent part (dark reaction, carbon fixation). The light reaction takes place in thylakoid, a membrane-bound compartment inside chloroplasts and cyanobacteria. The light energy is used by photosystems I and II to generate proton motive force and reducing power (NADPH or NADH). The proton motive force is used by ATP synthase to generate ATP, essentially in the same way as the mitochondrial respiratory chain. The supplies of ATP and NAD(P)H are then used to fix carbon dioxide.

Modules complete in this genome
F-type ATPase, prokaryotes and chloroplasts (M00157)
Photosystem II (M00161)
